One subsystem of GCA_001314995.1 (dienerlab/2026_strain_course), a genome-scale metabolic model of an organism or community that the file does not name: 5 reactions and 7 genes.

1. carbonate hydro-lyase (carbon-dioxide-forming), EC 4.2.1.1
   H+ + H2CO3 <-> CO2 + H2O  (cytosol)
   Genes: CP012938_1_4239 and (CP012938_1_4240 or CP012938_1_4245) and CP012938_1_4246

2. Acetyl-CoA carbon-dioxide ligase, EC 2.1.3.15
   Acetyl-CoA + carboxybiotin -> Malonyl-CoA + BIOT  (cytosol)

3. 3-hydroxypropionate:NADP+ oxidoreductase, EC 1.1.1.298
   H+ + NADPH + 3-Oxopropanoate -> NADP + Hydracrylic acid  (cytosol)
   Genes: CP012938_1_257

4. biotin-carboxyl-carrier-protein:carbon-dioxide ligase (ADP-forming), EC 6.3.4.14
   ATP + H2CO3 + Holo-[carboxylase] -> H+ + ADP + Phosphate + Carboxybiotin-carboxyl-carrier protein  (cytosol)
   Genes: CP012938_1_1466 or CP012938_1_1902

5. Acetyl-CoA:carbon-dioxide ligase (ADP-forming), EC 2.1.3.15
   Acetyl-CoA + Carboxybiotin-carboxyl-carrier protein -> Malonyl-CoA + Holo-[carboxylase]  (cytosol)

Genes: CP012938_1_4239, CP012938_1_4240, CP012938_1_4245, CP012938_1_4246, CP012938_1_1466, CP012938_1_1902, CP012938_1_257

Subsystem: glyoxylate assimilation